One subsystem of 2702.164 (emmamglass/bacterialvaginosis_interactions), a genome-scale metabolic model of Gardnerella vaginalis: 14 reactions and 16 genes.
The model file names no subsystems; reactions are grouped by the subsystem or pathway that their identifiers have in BiGG, VMH, KEGG or MetaCyc, so a group may be only a fragment of its pathway.
The model names genes by KEGG entries, such as gvg:HMPREF0421_20347. These are probably homologs, not this organism's own genes.

1. Dahpsyn-Rxn.N, EC 2.5.1.54, 4.1.2.15
   H2O + Phosphoenolpyruvate + D-Erythrose4-phosphate -> Phosphate + DAHP  (cytosol)
   Genes: gvg:HMPREF0421_20347

2. 3-Dehydroquinate-Synthase-Rxn.D, EC 4.2.3.4
   DAHP -> 5-Dehydroquinate + Phosphate  (cytosol)
   Genes: gvg:HMPREF0421_21086

3. 3-DEHYDROQUINATE-DEHYDRATASE-RXN, EC 4.2.1.10
   5-Dehydroquinate <-> H2O + 3-Dehydroshikimate  (cytosol)
   Genes: gvh:HMPREF9231_0451

4. Shikimate 5-Dehydrogenase, EC 1.1.1.25, 1.1.1.282
   NADP + Shikimate <-> 3-Dehydroshikimate + NADPH + H+  (cytosol)
   Genes: ptp:RCA23_c30470 or gvh:HMPREF9231_0799

5. ATP:shikimate 3-phosphotransferase, EC 2.7.1.71
   Shikimate + ATP <-> 3-phosphoshikimate + ADP + H+  (cytosol)
   Genes: gvg:HMPREF0421_21086

6. 3-Phosphoshikimate 1-Carboxyvinyltransferase, EC 2.5.1.19
   Phosphoenolpyruvate + 3-phosphoshikimate -> Phosphate + 5-O--1-Carboxyvinyl-3-phosphoshikimate  (cytosol)
   Genes: gvg:HMPREF0421_20573

7. Chorismate Synthase, EC 4.2.3.5
   5-O--1-Carboxyvinyl-3-phosphoshikimate -> Chorismate + Phosphate  (cytosol)
   Genes: gvh:HMPREF9231_0449

8. Chorismate Mutase, EC 5.4.99.5
   Chorismate -> Prephenate  (cytosol)
   Genes: jar:G7057_06415 or gvh:HMPREF9231_1339 or gvg:HMPREF0421_21122

9. Prephenate Dehydratase, EC 4.2.1.51, 4.2.1.91
   Prephenate + H+ -> Phenylpyruvate + H2O + CO2  (cytosol)
   Genes: vow:A9237_17550 or bbay:A4V04_08065 or exm:U719_06275 or vbr:A6E01_16510 or gvg:HMPREF0421_21122

10. Prephenate Dehydrogenase, EC 1.3.1.12
   NAD + Prephenate -> NADH + CO2 + p-hydroxyphenylpyruvate  (cytosol)
   Genes: gvh:HMPREF9231_0416

11. ANPRT, EC 2.4.2.18
   Anthranilate + PRPP -> N-5-phosphoribosyl-anthranilate + PPi + H+  (cytosol)
   Genes: daa:AKL17_1428

12. N-(5-Phospho-beta-D-ribosyl)anthranilate ketol-isomerase, EC 5.3.1.24
   N-5-phosphoribosyl-anthranilate <-> 1-(2-carboxyphenylamino)-1-deoxyribulose 5-phosphate  (cytosol)

13. 1-(2-Carboxyphenylamino)-1-Deoxy-D-Ribulose-5-Phosphate Carboxy-Lyase(Cyclizing), EC 4.1.1.48
   1-(2-carboxyphenylamino)-1-deoxyribulose 5-phosphate + H+ -> H2O + CO2 + Indoleglycerol phosphate  (cytosol)

14. L-Arogenate hydro-lyase (decarboxylating), EC 4.2.1.51, 4.2.1.91
   Pretyrosine + H+ -> L-Phenylalanine + H2O + CO2  (cytosol)
   Genes: vow:A9237_17550 or bbay:A4V04_08065 or exm:U719_06275 or vbr:A6E01_16510 or gvg:HMPREF0421_21122

Subsystem: Phenylalanine, tyrosine and tryptophan biosynthesis